Pathway: Valine, leucine and isoleucine degradation - Chlamydia trachomatis F/11-96
KEGG pathway ctch00280
Organism: Chlamydia trachomatis F/11-96 (Prokaryotes > Bacteria > Chlamydiota > Chlamydia)
Projected from a reference pathway through KEGG orthologs, so not all of it need apply to this organism.
Class: Metabolism > Amino acid metabolism

Reactions:
* 4-Methyl-2-oxopentanoate + Thiamin diphosphate => 3-Methyl-1-hydroxybutyl-ThPP. 4-Methyl-2-oxopentanoate + Thiamin diphosphate <=> 3-Methyl-1-hydroxybutyl-ThPP + CO2 (R07601, EC 1.2.4.4). Catalysed by 2-oxoisovalerate dehydrogenase E1 component: O173_01855.
* 3-Methyl-1-hydroxybutyl-ThPP + Enzyme N6-(lipoyl)lysine <=> [Dihydrolipoyllysine-residue (2-methylpropanoyl)transferase] S-(3-methylbutanoyl)dihydrolipoyllysine + Thiamin diphosphate (R07602, EC 1.2.4.4). Catalysed by 2-oxoisovalerate dehydrogenase E1 component: O173_01855.
* Enzyme N6-(dihydrolipoyl)lysine => Enzyme N6-(lipoyl)lysine. Enzyme N6-(dihydrolipoyl)lysine + NAD+ <=> Enzyme N6-(lipoyl)lysine + NADH + H+ (R07618, EC 1.8.1.4). Catalysed by dihydrolipoyl dehydrogenase: O173_03075.
* L-Leucine <=> 4-Methyl-2-oxopentanoate. L-Leucine + H2O + NAD+ <=> 4-Methyl-2-oxopentanoate + Ammonia + NADH + H+ (R01088, EC 1.4.1.9). Catalysed by leucine dehydrogenase: O173_04320.
* 3-Methyl-2-oxobutanoic acid + Thiamin diphosphate => 2-Methyl-1-hydroxypropyl-ThPP. 3-Methyl-2-oxobutanoic acid + Thiamin diphosphate <=> 2-Methyl-1-hydroxypropyl-ThPP + CO2 (R07599, EC 1.2.4.4). Catalysed by 2-oxoisovalerate dehydrogenase E1 component: O173_01855.
* 2-Methyl-1-hydroxypropyl-ThPP + Enzyme N6-(lipoyl)lysine <=> [Dihydrolipoyllysine-residue (2-methylpropanoyl)transferase] S-(2-methylpropanoyl)dihydrolipoyllysine + Thiamin diphosphate (R07600, EC 1.2.4.4). Catalysed by 2-oxoisovalerate dehydrogenase E1 component: O173_01855.
* (S)-3-Methyl-2-oxopentanoic acid + Thiamin diphosphate => 2-Methyl-1-hydroxybutyl-ThPP. (S)-3-Methyl-2-oxopentanoic acid + Thiamin diphosphate <=> 2-Methyl-1-hydroxybutyl-ThPP + CO2 (R07603, EC 1.2.4.4). Catalysed by 2-oxoisovalerate dehydrogenase E1 component: O173_01855.
* Enzyme N6-(lipoyl)lysine + 2-Methyl-1-hydroxybutyl-ThPP => [Dihydrolipoyllysine-residue (2-methylpropanoyl)transferase] S-(2-methylbutanoyl)dihydrolipoyllysine + Thiamin diphosphate. 2-Methyl-1-hydroxybutyl-ThPP + Enzyme N6-(lipoyl)lysine <=> [Dihydrolipoyllysine-residue (2-methylpropanoyl)transferase] S-(2-methylbutanoyl)dihydrolipoyllysine + Thiamin diphosphate (R07604, EC 1.2.4.4). Catalysed by 2-oxoisovalerate dehydrogenase E1 component: O173_01855.
* L-Valine <=> 3-Methyl-2-oxobutanoic acid. L-Valine + H2O + NAD+ <=> 3-Methyl-2-oxobutanoic acid + Ammonia + NADH + H+ (R01434, EC 1.4.1.9). Catalysed by leucine dehydrogenase: O173_04320.
